1952006.0 (lanl/friendlyNets): Reactions with no subsystem (part 1 of 2)
Organism: Lachnospiraceae bacterium UBA2886
235 reactions and 201 genes.

1. FACOAL160(ISO) (rxn05250_c0), EC 6.2.1.3
   fa6 + ATP + CoA → AMP + fa6coa + PPi  (cytosol)
   Genes: MCX4267972.1 or MCX4267522.1 or MCX4270064.1 or MCX4268298.1

2. isohexadecanoyl-lipoteichoic acid synthesis (n=24), linked, unsubstituted (rxn10297_c0), EC 2.7.8.12
   24 CDPglycerol + Diglucosyl-1,2 diisohexadecanoylglycerol ⇌ Isohexadecanoyllipoteichoic acid (n=24), linked, unsubstituted + 24 CMP + 24 H+  (cytosol)
   Genes: MCX4267487.1

3. DNA replication (rxn13783_c0)
   → DNA replication  (cytosol)
   Genes: (MCX4267425.1 and MCX4268180.1 and MCX4267609.1 and MCX4269654.1 and MCX4268608.1 and MCX4268915.1 and MCX4268184.1 and MCX4267359.1 and MCX4269117.1 and MCX4269823.1 and MCX4268185.1 and MCX4268916.1 and MCX4268181.1 and MCX4269508.1 and MCX4267958.1 and MCX4268877.1) or MCX4270020.1 or MCX4269778.1

4. biomass (bio1)
   0.00719528 Mn2+ + 0.0251172 Phosphatidylglycerol dioctadecanoyl + 0.00719528 Sulfate + 0.00309563 Stearoyllipoteichoic acid (n=24), linked, glucose substituted + 0.00719528 Heme + 0.0251172 Stearoylcardiolipin (B. subtilis) + 0.00309563 Stearoyllipoteichoic acid (n=24), linked, N-acetyl-D-glucosamine + 0.00309563 tcam + 0.00309563 Stearoyllipoteichoic acid (n=24), linked, D-alanine substituted + 0.00719528 Cl- + 0.00719528 Co2+ + 0.0116907 dGTP + 0.00719528 S-Adenosyl-L-methionine + 0.409331 Glycine + 0.176189 L-Phenylalanine + RNA transcription + Protein biosynthesis + 0.00719528 Siroheme + 0.161028 L-Proline + 0.00719528 Calomide + 0.00719528 Tetrahydrofolate + 0.00719528 FAD + 0.0544956 L-Tryptophan + 0.0151845 TTP + 0.0424026 GTP + 0.00309563 glycerol teichoic acid (n=45), linked, unsubstituted + 0.11104 L-Tyrosine + 0.186842 L-Threonine + 0.00309563 Stearoyllipoteichoic acid (n=24), linked, unsubstituted + 0.267561 L-Alanine + 0.0261242 CTP + 0.261005 L-Glutamine + 0.0251172 phosphatidylethanolamine dioctadecanoyl + 41.2914 ATP + 0.00719528 NADP + 0.056954 L-Cysteine + 0.00719528 Fe2+ + 0.00719528 BIOT + 0.193398 L-Arginine + 0.00719528 Putrescine + 0.34746 L-Leucine + 0.00719528 UDP-N-acetylglucosamine + 0.00719528 CoA + 0.00719528 ACP + 0.00719528 Spermidine + 0.148326 L-Aspartate + 0.00719528 TPP + 0.00309563 glycerol teichoic acid (n=45), linked, D-ala substituted + 0.00719528 Mg + 0.00309563 Bactoprenyl diphosphate + 0.00719528 NAD + DNA replication + 0.261005 L-Glutamate + 0.00309563 Peptidoglycan polymer (n subunits) + 0.0151845 dATP + 0.00719528 FMN + 0.00719528 Ca2+ + 0.00719528 K+ + 0.216753 L-Serine + 0.00719528 GSH + 0.00719528 Zn2+ + 0.00719528 Menaquinone 8 + 0.307716 L-Valine + 0.148326 L-Asparagine + 41.257 H+ + 0.0819482 L-Histidine + 0.113498 L-Methionine + 0.0116907 dCTP + 0.00719528 Riboflavin + 0.270429 L-Isoleucine + 0.0282247 UTP + 0.00719528 5-Methyltetrahydrofolate + 0.00719528 fe3 + 0.323695 L-Lysine + 0.00719528 10-Formyltetrahydrofolate + 0.00309563 glycerol teichoic acid (n=45), linked, glucose substituted + 0.00719528 Ubiquinone-8 + 0.00719528 Cu2+ + 0.00719528 Pyridoxal phosphate + 0.00719528 2-Demethylmenaquinone 8 → 0.00719528 Cobinamide + 0.00719528 apo-ACP + 0.00719528 Dimethylbenzimidazole + Biomass + 41.2498 Phosphate + 41.257 ADP + 0.0123825 Peptidoglycan polymer (n-1 subunits) + 45.354 H2O + 0.184897 PPi  (cytosol)

5. Teichoic acid (glucose substituted) export (rxn10195_c0), EC 3.6.3.40
   Prenol-45n teichoic acid-glucose substituted + Peptidoglycan polymer (n-1 subunits) ⇌ glycerol teichoic acid (n=45), linked, glucose substituted + H+ + Undecaprenylphosphate  (cytosol)
   Genes: (MCX4268816.1 or MCX4268067.1 or MCX4270062.1 or MCX4268826.1 or MCX4268997.1 or MCX4267588.1 or MCX4268711.1 or MCX4268751.1) and (MCX4267589.1 or MCX4268749.1)

6. Teichoic acid (unsubstituted) export (rxn10194_c0), EC 3.6.3.40
   Prenol-45n teichoic acid + Peptidoglycan polymer (n-1 subunits) ⇌ glycerol teichoic acid (n=45), linked, unsubstituted + H+ + Undecaprenylphosphate  (cytosol)
   Genes: (MCX4268816.1 or MCX4268067.1 or MCX4270062.1 or MCX4268826.1 or MCX4268997.1 or MCX4267588.1 or MCX4268711.1 or MCX4268751.1) and (MCX4267589.1 or MCX4268749.1)

7. Teichoic acid (D-alanine substituted) export (rxn10196_c0), EC 3.6.3.40
   Prenol-45n teichoic acid-alanine substituted + Peptidoglycan polymer (n-1 subunits) ⇌ glycerol teichoic acid (n=45), linked, D-ala substituted + H+ + Undecaprenylphosphate  (cytosol)
   Genes: (MCX4268816.1 or MCX4268067.1 or MCX4270062.1 or MCX4268826.1 or MCX4268997.1 or MCX4267588.1 or MCX4268711.1 or MCX4268751.1) and (MCX4267589.1 or MCX4268749.1)

8. Peptidoglycan subunit synthesis (rxn10199_c0)
   Undecaprenyl-diphospho-N-acetylmuramoyl--N-acetylglucosamine-L-ala-D-glu-meso-2-6-diaminopimeloyl-D-ala-D-ala + Peptidoglycan polymer (n-1 subunits) ⇌ Bactoprenyl diphosphate + Peptidoglycan polymer (n subunits)  (cytosol)
   Genes: MCX4267615.1

9. aminopeptidase (rxn12637_c0), EC 3.4.13.18
   gly-asp-L + H2O ⇌ Glycine + L-Aspartate  (cytosol)
   Genes: MCX4267338.1 or MCX4268459.1

10. Gly-Phe aminopeptidase (rxn12846_c0), EC 3.4.11.2
   Gly-Phe + H2O ⇌ L-Phenylalanine + Glycine  (cytosol)
   Genes: MCX4267338.1 or MCX4268459.1

11. aminopeptidase (rxn12641_c0), EC 3.4.13.18
   L-alanylglycine + H2O ⇌ L-Alanine + Glycine  (cytosol)
   Genes: MCX4267338.1 or MCX4268459.1

12. Gly-Try aminopeptidase (rxn12847_c0), EC 3.4.11.2
   Gly-Tyr + H2O ⇌ L-Tyrosine + Glycine  (cytosol)
   Genes: MCX4267338.1 or MCX4268459.1

13. aminopeptidase (rxn12646_c0), EC 3.4.13.18
   Gly-Gln + H2O ⇌ Glycine + L-Glutamine  (cytosol)
   Genes: MCX4267338.1 or MCX4268459.1

14. Gly-Cys aminopeptidase (rxn12844_c0), EC 3.4.11.2
   Gly-Cys + H2O ⇌ Glycine + L-Cysteine  (cytosol)
   Genes: MCX4267338.1 or MCX4268459.1

15. methionyl aminopeptidase (rxn12634_c0)
   gly-glu-L + H2O ⇌ L-Glutamate + Glycine  (cytosol)
   Genes: MCX4267338.1 or MCX4268459.1

16. 10-Formyltetrahydrofolate:L-glutamate ligase (ADP-forming) (rxn01210_c0), EC 6.3.2.12, 6.3.2.17
   10-Formyltetrahydrofolate + ATP + L-Glutamate → 10-Formyl-THF-L-glutamate + ADP + Phosphate + H+  (cytosol)
   Genes: MCX4267632.1 and MCX4267632.1

17. methionyl aminopeptidase (rxn12640_c0)
   ala-L-glu-L + H2O ⇌ L-Glutamate + L-Alanine  (cytosol)
   Genes: MCX4267338.1 or MCX4268459.1

18. gamma-glutamyltranspeptidase family protein (rxn02792_c0), EC 2.3.2.2
   L-Glutamate + H+ + L-3-Cyanoalanine → gamma-Glutamyl-3-aminopropiononitrile + H2O + CO2  (cytosol)
   Genes: MCX4267256.1

19. methionyl aminopeptidase (rxn12644_c0)
   ala-L-Thr-L + H2O ⇌ L-Threonine + L-Alanine  (cytosol)
   Genes: MCX4267338.1 or MCX4268459.1

20. aminopeptidase (rxn12639_c0), EC 3.4.13.18
   Ala-Gln + H2O ⇌ L-Alanine + L-Glutamine  (cytosol)
   Genes: MCX4267338.1 or MCX4268459.1

21. aminopeptidase (rxn12633_c0), EC 3.4.13.18
   ala-L-asp-L + H2O ⇌ L-Alanine + L-Aspartate  (cytosol)
   Genes: MCX4267338.1 or MCX4268459.1

22. aminopeptidase (rxn12642_c0), EC 3.4.13.18
   Ala-His + H2O ⇌ L-Alanine + L-Histidine  (cytosol)
   Genes: MCX4267338.1 or MCX4268459.1

23. methionyl aminopeptidase (rxn12636_c0)
   met-L-ala-L + H2O + H+ ⇌ L-Alanine + L-Methionine  (cytosol)
   Genes: MCX4267338.1 or MCX4268459.1

24. aminopeptidase (rxn12635_c0), EC 3.4.13.18
   Gly-Met + H2O ⇌ Glycine + L-Methionine  (cytosol)
   Genes: MCX4267338.1 or MCX4268459.1

25. Gly-Leu aminopeptidase (rxn12845_c0), EC 3.4.11.2
   Gly-Leu + H2O ⇌ Glycine + L-Leucine  (cytosol)
   Genes: MCX4267338.1 or MCX4268459.1

26. methionyl aminopeptidase (rxn12645_c0)
   gly-asn-L + H2O ⇌ Glycine + L-Asparagine  (cytosol)
   Genes: MCX4267338.1 or MCX4268459.1

27. Lysophospholipase L1 (2-acylglycerophosphoethanolamine, n-C16:1) (periplasm) (rxn08807_c0), EC 3.1.1.5
   1-Acyl-sn-glycero-3-phosphoethanolamine hexadec-9-enoyl + H2O ⇌ Glycerophosphoethanolamine + hexadecenoate + H+  (cytosol)
   Genes: MCX4268837.1

28. Lysophospholipase L2 (2-acylglycerophosphoethanolamine, n-C12:0) (rxn08838_c0), EC 3.1.1.5
   2-Acyl-sn-glycero-3-phosphoethanolamine dodecanoyl + H2O ⇌ H+ + Glycerophosphoethanolamine + ddca  (cytosol)
   Genes: MCX4268837.1

29. Lysophospholipase L1 (2-acylglycerophosphoethanolamine, n-C18:1) (periplasm) (rxn08809_c0), EC 3.1.1.5
   L-2-Lysophosphatidylethanolamine + H2O ⇌ H+ + Glycerophosphoethanolamine + octadecenoate  (cytosol)
   Genes: MCX4268837.1

30. Lysophospholipase L2 (2-acylglycerophosphoethanolamine, n-C16:0) (rxn08841_c0), EC 3.1.1.5
   2-Acyl-sn-glycero-3-phosphoethanolamine (n-C16:0) + H2O ⇌ Palmitate + H+ + Glycerophosphoethanolamine  (cytosol)
   Genes: MCX4268837.1

31. Lysophospholipase L1 (2-acylglycerophosphotidate, n-C16:0) (periplasm) (rxn08799_c0), EC 3.1.1.5
   1-hexadecanoyl-sn-glycerol 3-phosphate + H2O ⇌ 2 H+ + Glycerol-3-phosphate + Palmitate  (cytosol)
   Genes: MCX4268837.1

32. isopentadecanoyl-CDPdiacylglycerol:sn-glycerol-3-phosphate 3-phosphatidyltransferase (rxn10262_c0), EC 2.7.8.5
   Glycerol-3-phosphate + CDP-1,2-diisopentadecanoylglycerol ⇌ Diisopentadecanoylphosphatidylglycerophosphate + CMP  (cytosol)
   Genes: MCX4269663.1

33. Lysophospholipase L2 (2-acylglycerophosphotidate, n-C12:0) (rxn08817_c0), EC 3.1.1.5
   2-dodecanoyl-sn-glycerol 3-phosphate + H2O ⇌ ddca + 2 H+ + Glycerol-3-phosphate  (cytosol)
   Genes: MCX4268837.1

34. Lysophospholipase L1 (2-acylglycerophosphotidate, n-C12:0) (periplasm) (rxn08796_c0), EC 3.1.1.5
   1-dodecanoyl-sn-glycerol 3-phosphate + H2O ⇌ H+ + Glycerol-3-phosphate + ddca  (cytosol)
   Genes: MCX4268837.1

35. Lysophospholipase L2 (2-acylglycerophosphotidate, n-C18:1) (rxn08823_c0), EC 3.1.1.5
   2-octadec-11-enoyl-sn-glycerol 3-phosphate + H2O ⇌ octadecenoate + 2 H+ + Glycerol-3-phosphate  (cytosol)
   Genes: MCX4268837.1

36. Lysophospholipase L1 (2-acylglycerophosphotidate, n-C18:1) (periplasm) (rxn08802_c0), EC 3.1.1.5
   1-octadec-11-enoyl-sn-glycerol 3-phosphate + H2O ⇌ 2 H+ + Glycerol-3-phosphate + octadecenoate  (cytosol)
   Genes: MCX4268837.1

37. anteisopentadecanoyl-CDPdiacylglycerol:sn-glycerol-3-phosphate 3-phosphatidyltransferase (rxn10263_c0), EC 2.7.8.5
   CDP-1,2-dianteisopentadecanoylglycerol + Glycerol-3-phosphate ⇌ Dianteisopentadecanoylphosphatidylglycerophosphate + CMP  (cytosol)
   Genes: MCX4269663.1

38. Phosphatidylglycerol synthase (n-C16:0) (rxn09111_c0), EC 2.7.8.5
   CDP-1,2-dihexadecanoylglycerol + Glycerol-3-phosphate ⇌ Phosphatidylglycerophosphate dihexadecanoyl + CMP  (cytosol)
   Genes: MCX4269663.1

39. Phosphatidylglycerol synthase (n-C18:1) (rxn09114_c0), EC 2.7.8.5
   CDP-1,2-dioctadec-11-enoylglycerol + Glycerol-3-phosphate ⇌ Phosphatidylglycerophosphate dioctadec-11-enoyl + CMP  (cytosol)
   Genes: MCX4269663.1

40. Lysophospholipase L2 (2-acylglycerophosphotidate, n-C18:0) (rxn08822_c0), EC 3.1.1.5
   2-octadecanoyl-sn-glycerol 3-phosphate + H2O ⇌ ocdca + 2 H+ + Glycerol-3-phosphate  (cytosol)
   Genes: MCX4268837.1

41. Lysophospholipase L1 (2-acylglycerophosphotidate, n-C18:0) (periplasm) (rxn08801_c0), EC 3.1.1.5
   1-octadecanoyl-sn-glycerol 3-phosphate + H2O ⇌ H+ + Glycerol-3-phosphate + ocdca  (cytosol)
   Genes: MCX4268837.1

42. isohexadecanoyl-CDPdiacylglycerol:sn-glycerol-3-phosphate 3-phosphatidyltransferase (rxn10264_c0), EC 2.7.8.5
   Glycerol-3-phosphate + CDP-1,2-diisohexadecanoylglycerol ⇌ Diisohexadecanoylphosphatidylglycerophosphate + CMP  (cytosol)
   Genes: MCX4269663.1

43. Lysophospholipase L2 (2-acylglycerophosphotidate, n-C16:1) (rxn08821_c0), EC 3.1.1.5
   2-hexadec-9-enoyl-sn-glycerol 3-phosphate + H2O ⇌ 2 H+ + Glycerol-3-phosphate + hexadecenoate  (cytosol)
   Genes: MCX4268837.1

44. glycerol-3-phosphate acyltransferase (C12:0) (rxn08546_c0), EC 2.3.1.15
   Glycerol-3-phosphate + Dodecanoyl-ACP → ACP + 1-dodecanoyl-sn-glycerol 3-phosphate  (cytosol)
   Genes: MCX4269510.1 or MCX4269687.1 or MCX4267971.1

45. acyl-[acyl-carrier-protein] synthetase  (n-C16:1) (rxn08017_c0), EC 6.2.1.20
   ATP + ACP + hexadecenoate → Hexadecenoyl-ACP + PPi + AMP + 2 H+  (cytosol)
   Genes: MCX4269510.1 or MCX4269687.1 or MCX4267971.1

46. laurate-[acyl-carrier-protein] ligase (rxn08020_c0), EC 6.2.1.20
   ATP + ddca + ACP → PPi + AMP + H+ + Dodecanoyl-ACP  (cytosol)
   Genes: MCX4269510.1 or MCX4269687.1 or MCX4267971.1

47. acyl-[acyl-carrier-protein] synthetase  (n-C14:1) (rxn08015_c0), EC 6.2.1.20
   ATP + ACP + tetradecenoate → PPi + AMP + 2 H+ + Tetradecenoyl-ACP  (cytosol)
   Genes: MCX4269510.1 or MCX4269687.1 or MCX4267971.1

48. glycerol-3-phosphate acyltransferase (C14:1) (rxn08548_c0), EC 2.3.1.15
   Tetradecenoyl-ACP + 2 H+ + Glycerol-3-phosphate → ACP + 1-tetradec-7-enoyl-sn-glycerol 3-phosphate  (cytosol)
   Genes: MCX4269510.1 or MCX4269687.1 or MCX4267971.1

49. Lysophospholipase L1 (2-acylglycerophosphotidate, n-C14:1) (periplasm) (rxn08798_c0), EC 3.1.1.5
   1-tetradec-7-enoyl-sn-glycerol 3-phosphate + H2O → tetradecenoate + 2 H+ + Glycerol-3-phosphate  (cytosol)
   Genes: MCX4268837.1

50. Phosphatidylglycerol synthase (n-C18:0) (rxn09113_c0), EC 2.7.8.5
   Glycerol-3-phosphate + CDP-1,2-dioctadecanoylglycerol ⇌ Phosphatidylglycerophosphate dioctadecanoyl + CMP  (cytosol)
   Genes: MCX4269663.1

51. phosphatidylglycerol phosphate phosphatase (n-C18:0) (rxn09106_c0), EC 3.1.3.27
   H2O + Phosphatidylglycerophosphate dioctadecanoyl → Phosphate + H+ + Phosphatidylglycerol dioctadecanoyl  (cytosol)

52. stearoyl-cardiolipin synthase (rxn10336_c0)
   2 Phosphatidylglycerol dioctadecanoyl → Glycerol + Stearoylcardiolipin (B. subtilis)  (cytosol)

53. Lysophospholipase L2 (2-acylglycerophosphotidate, n-C16:0) (rxn08820_c0), EC 3.1.1.5
   2-hexadecanoyl-sn-glycerol 3-phosphate + H2O ⇌ 2 H+ + Glycerol-3-phosphate + Palmitate  (cytosol)
   Genes: MCX4268837.1

54. Phosphatidylglycerol synthase (n-C14:1) (rxn09110_c0), EC 2.7.8.5
   Glycerol-3-phosphate + CDP-1,2-ditetradec-7-enoylglycerol ⇌ Phosphatidylglycerophosphate ditetradec-7-enoyl + CMP  (cytosol)
   Genes: MCX4269663.1

55. Lysophospholipase L2 (2-acylglycerophosphotidate, n-C14:0) (rxn08818_c0), EC 3.1.1.5
   2-tetradecanoyl-sn-glycerol 3-phosphate + H2O ⇌ 2 H+ + Glycerol-3-phosphate + Myristic acid  (cytosol)
   Genes: MCX4268837.1

56. Glycerophosphodiester phosphodiesterase (Glycerophosphoserine) (rxn08668_c0), EC 3.1.4.46
   Glycerophosphoserine + H2O ⇌ L-Serine + H+ + Glycerol-3-phosphate  (cytosol)
   Genes: MCX4267082.1 or MCX4268260.1 or MCX4269676.1

57. Phosphatidylserine syntase (n-C18:0) (rxn09210_c0), EC 2.7.8.8
   L-Serine + CDP-1,2-dioctadecanoylglycerol → CMP + 2 H+ + phosphatidylserine dioctadecanoyl  (cytosol)

58. Phosphatidylserine decarboxylase (n-C18:0) (rxn09202_c0), EC 4.1.1.65
   phosphatidylserine dioctadecanoyl + 2 H+ → phosphatidylethanolamine dioctadecanoyl + CO2  (cytosol)
   Genes: MCX4268668.1

59. anteisoheptadecanoyl-CDPdiacylglycerol:sn-glycerol-3-phosphate 3-phosphatidyltransferase (rxn10260_c0), EC 2.7.8.5
   Glycerol-3-phosphate + CDP-1,2-dianteisoheptadecanoylglycerol ⇌ Dianteisoheptadecanoylphosphatidylglycerophosphate + CMP  (cytosol)
   Genes: MCX4269663.1

60. Phosphatidylglycerol synthase (n-C14:0) (rxn09109_c0), EC 2.7.8.5
   CDP-1,2-ditetradecanoylglycerol + Glycerol-3-phosphate ⇌ Phosphatidylglycerophosphate ditetradecanoyl + CMP  (cytosol)
   Genes: MCX4269663.1

61. isoheptadecanoyl-CDPdiacylglycerol:sn-glycerol-3-phosphate 3-phosphatidyltransferase (rxn10259_c0), EC 2.7.8.5
   CDP-1,2-diisoheptadecanoylglycerol + Glycerol-3-phosphate ⇌ Diisoheptadecanoylphosphatidylglycerophosphate + CMP  (cytosol)
   Genes: MCX4269663.1

62. glycerol-3-phosphate acyltransferase (C16:0) (rxn08549_c0), EC 2.3.1.15
   Palmitoyl-ACP + 2 H+ + Glycerol-3-phosphate → ACP + 1-hexadecanoyl-sn-glycerol 3-phosphate  (cytosol)
   Genes: MCX4269510.1 or MCX4269687.1 or MCX4267971.1

63. Lysophospholipase L1 (2-acylglycerophosphotidate, n-C16:1) (periplasm) (rxn08800_c0), EC 3.1.1.5
   1-hexadec-9-enoyl-sn-glycerol 3-phosphate + H2O ⇌ 2 H+ + Glycerol-3-phosphate + hexadecenoate  (cytosol)
   Genes: MCX4268837.1

64. isotetradecanoyl-CDPdiacylglycerol:sn-glycerol-3-phosphate 3-phosphatidyltransferase (rxn10261_c0), EC 2.7.8.5
   Glycerol-3-phosphate + CDP-1,2-diisotetradecanoylglycerol ⇌ Diisotetradecanoylphosphatidylglycerophosphate + CMP  (cytosol)
   Genes: MCX4269663.1

65. Lysophospholipase L1 (2-acylglycerophosphotidate, n-C14:0) (periplasm) (rxn08797_c0), EC 3.1.1.5
   H2O + 1-tetradecanoyl-sn-glycerol 3-phosphate ⇌ H+ + Glycerol-3-phosphate + Myristic acid  (cytosol)
   Genes: MCX4268837.1

66. Phosphatidylglycerol synthase (n-C12:0) (rxn09108_c0), EC 2.7.8.5
   Glycerol-3-phosphate + CDP-1,2-didodecanoylglycerol ⇌ Phosphatidylglycerophosphate didodecanoyl + CMP  (cytosol)
   Genes: MCX4269663.1

67. Phosphatidylglycerol synthase (n-C16:1) (rxn09112_c0), EC 2.7.8.5
   Glycerol-3-phosphate + CDP-1,2-dihexadec-9-enoylglycerol ⇌ Phosphatidylglycerophosphate dihexadec-9-enoyl + CMP  (cytosol)
   Genes: MCX4269663.1

68. Lysophospholipase L2 (2-acylglycerophosphoethanolamine, n-C14:0) (rxn08839_c0), EC 3.1.1.5
   2-Acyl-sn-glycero-3-phosphoethanolamine tetradecanoyl + H2O ⇌ Myristic acid + H+ + Glycerophosphoethanolamine  (cytosol)
   Genes: MCX4268837.1

69. Lysophospholipase L2 (2-acylglycerophosphoethanolamine, n-C18:1) (rxn08844_c0), EC 3.1.1.5
   2-Acyl-sn-glycero-3-phosphoethanolamine octadec-11-enoyl + H2O ⇌ H+ + Glycerophosphoethanolamine + octadecenoate  (cytosol)
   Genes: MCX4268837.1

70. Lysophospholipase L2 (2-acylglycerophosphoethanolamine, n-C18:0) (rxn08843_c0), EC 3.1.1.5
   2-Acyl-sn-glycero-3-phosphoethanolamine (n-C18:0) + H2O ⇌ H+ + Glycerophosphoethanolamine + ocdca  (cytosol)
   Genes: MCX4268837.1

71. Lysophospholipase L1 (2-acylglycerophosphoethanolamine, n-C14:0) (periplasm) (rxn08804_c0), EC 3.1.1.5
   1-Acyl-sn-glycero-3-phosphoethanolamine tetradecanoyl + H2O ⇌ H+ + Glycerophosphoethanolamine + Myristic acid  (cytosol)
   Genes: MCX4268837.1

72. Lysophospholipase L1 (2-acylglycerophosphoethanolamine, n-C12:0) (periplasm) (rxn08803_c0), EC 3.1.1.5
   1-Acyl-sn-glycero-3-phosphoethanolamine dodecanoyl + H2O ⇌ H+ + Glycerophosphoethanolamine + ddca  (cytosol)
   Genes: MCX4268837.1

73. Lysophospholipase L1 (2-acylglycerophosphoethanolamine, n-C16:0) (periplasm) (rxn08806_c0), EC 3.1.1.5
   1-Acyl-sn-glycero-3-phosphoethanolamine hexadecanoyl + H2O ⇌ H+ + Palmitate + Glycerophosphoethanolamine  (cytosol)
   Genes: MCX4268837.1

74. Lysophospholipase L1 (2-acylglycerophosphoglycerol, n-C16:0) (periplasm) (rxn08813_c0), EC 3.1.1.5
   1-Acyl-sn-glycero-3-phosphoglycerol hexadecanoyl + H2O ⇌ H+ + Palmitate + Glycerophosphoglycerol  (cytosol)
   Genes: MCX4268837.1

75. Lysophospholipase L2 (2-acylglycerophosphoglycerol, n-C16:0) (rxn08848_c0), EC 3.1.1.5
   2-Acyl-sn-glycero-3-phosphoglycerol hexadecanoyl + H2O ⇌ H+ + Palmitate + Glycerophosphoglycerol  (cytosol)
   Genes: MCX4268837.1

76. Glycerophosphodiester phosphodiesterase (Glycerophosphoglycerol) (rxn08669_c0), EC 3.1.4.46
   Glycerophosphoglycerol + H2O → Glycerol + H+ + Glycerol-3-phosphate  (cytosol)
   Genes: MCX4267082.1 or MCX4268260.1 or MCX4269676.1

77. Lysophospholipase L1 (2-acylglycerophosphoglycerol, n-C16:1) (periplasm) (rxn08814_c0), EC 3.1.1.5
   1-Acyl-sn-glycero-3-phosphoglycerol hexadec-9-enoyl + H2O ⇌ H+ + Glycerophosphoglycerol + hexadecenoate  (cytosol)
   Genes: MCX4268837.1

78. Lysophospholipase L2 (2-acylglycerophosphoglycerol, n-C12:0) (rxn08845_c0), EC 3.1.1.5
   2-Acyl-sn-glycero-3-phosphoglycerol dodecanoyl + H2O ⇌ H+ + ddca + Glycerophosphoglycerol  (cytosol)
   Genes: MCX4268837.1

79. Lysophospholipase L1 (2-acylglycerophosphoglycerol, n-C12:0) (periplasm) (rxn08810_c0), EC 3.1.1.5
   1-Acyl-sn-glycero-3-phosphoglycerol dodecanoyl + H2O ⇌ H+ + ddca + Glycerophosphoglycerol  (cytosol)
   Genes: MCX4268837.1

80. Lysophospholipase L1 (2-acylglycerophosphoglycerol, n-C18:0) (periplasm) (rxn08815_c0), EC 3.1.1.5
   1-Acyl-sn-glycero-3-phosphoglycerol octadecanoyl + H2O ⇌ H+ + ocdca + Glycerophosphoglycerol  (cytosol)
   Genes: MCX4268837.1

81. Lysophospholipase L2 (2-acylglycerophosphoglycerol, n-C18:0) (rxn08850_c0), EC 3.1.1.5
   2-Acyl-sn-glycero-3-phosphoglycerol octadecanoyl + H2O ⇌ H+ + ocdca + Glycerophosphoglycerol  (cytosol)
   Genes: MCX4268837.1

82. Lysophospholipase L1 (2-acylglycerophosphoglycerol, n-C14:1) (periplasm) (rxn08812_c0), EC 3.1.1.5
   1-Acyl-sn-glycero-3-phosphoglycerol tetradec-7-enoyl + H2O ⇌ H+ + Glycerophosphoglycerol + tetradecenoate  (cytosol)
   Genes: MCX4268837.1

83. Lysophospholipase L2 (2-acylglycerophosphoglycerol, n-C14:0) (rxn08846_c0), EC 3.1.1.5
   2-Acyl-sn-glycero-3-phosphoglycerol tetradecanoyl + H2O ⇌ H+ + Glycerophosphoglycerol + Myristic acid  (cytosol)
   Genes: MCX4268837.1

84. Lysophospholipase L2 (2-acylglycerophosphoglycerol, n-C18:1) (rxn08851_c0), EC 3.1.1.5
   2-Acyl-sn-glycero-3-phosphoglycerol octadec-11-enoyl + H2O ⇌ H+ + Glycerophosphoglycerol + octadecenoate  (cytosol)
   Genes: MCX4268837.1

85. Lysophospholipase L1 (2-acylglycerophosphoglycerol, n-C14:0) (periplasm) (rxn08811_c0), EC 3.1.1.5
   1-Acyl-sn-glycero-3-phosphoglycerol tetradecanoyl + H2O ⇌ H+ + Glycerophosphoglycerol + Myristic acid  (cytosol)
   Genes: MCX4268837.1

86. Lysophospholipase L1 (2-acylglycerophosphoglycerol, n-C18:1) (periplasm) (rxn08816_c0), EC 3.1.1.5
   1-Acyl-sn-glycero-3-phosphoglycerol octadec-11-enoyl + H2O ⇌ H+ + Glycerophosphoglycerol + octadecenoate  (cytosol)
   Genes: MCX4268837.1

87. Lysophospholipase L2 (2-acylglycerophosphoglycerol, n-C16:1) (rxn08849_c0), EC 3.1.1.5
   2-Acyl-sn-glycero-3-phosphoglycerol hexadec-9-enoyl + H2O ⇌ H+ + Glycerophosphoglycerol + hexadecenoate  (cytosol)
   Genes: MCX4268837.1

88. fatty-acid--CoA ligase (hexadecenoate), peroxisomal (rxn09450_c0)
   ATP + CoA + hexadecenoate → Hexadecenoyl-CoA + PPi + AMP  (cytosol)
   Genes: MCX4267972.1 or MCX4267522.1 or MCX4270064.1 or MCX4268298.1

89. Lysophospholipase L2 (2-acylglycerophosphoethanolamine, n-C16:1) (rxn08842_c0), EC 3.1.1.5
   2-Acyl-sn-glycero-3-phosphoethanolamine hexadec-9-enoyl + H2O ⇌ H+ + Glycerophosphoethanolamine + hexadecenoate  (cytosol)
   Genes: MCX4268837.1

90. Lysophospholipase L1 (2-acylglycerophosphoethanolamine, n-C14:1) (periplasm) (rxn08805_c0), EC 3.1.1.5
   1-Acyl-sn-glycero-3-phosphoethanolamine tetradec-7-enoyl + H2O ⇌ H+ + Glycerophosphoethanolamine + tetradecenoate  (cytosol)
   Genes: MCX4268837.1

91. fatty-acid--CoA ligase (octadecenoate) (rxn09448_c0)
   ATP + CoA + octadecenoate → Octadecenoyl-CoA + PPi + AMP  (cytosol)
   Genes: MCX4267972.1 or MCX4267522.1 or MCX4270064.1 or MCX4268298.1

92. 1-tetradecanoyl-sn-glycerol 3-phosphate O-acyltransferase (n-C14:0) (rxn08084_c0), EC 2.3.1.51
   Myristoyl-ACP + 1-tetradecanoyl-sn-glycerol 3-phosphate + H+ → ACP + 1,2-ditetradecanoyl-sn-glycerol 3-phosphate  (cytosol)
   Genes: MCX4269497.1

93. CDP-diacylglycerol synthetase (n-C14:0) (rxn08307_c0), EC 2.7.7.41
   CTP + 1,2-ditetradecanoyl-sn-glycerol 3-phosphate → PPi + H+ + CDP-1,2-ditetradecanoylglycerol  (cytosol)
   Genes: MCX4269400.1

94. isohexadecanoyl-phosphatidate cytidylyltransferase (rxn10225_c0), EC 2.7.7.41
   CTP + 1,2-diisohexadecanoyl-sn-glycerol 3-phosphate → CDP-1,2-diisohexadecanoylglycerol + PPi + H+  (cytosol)
   Genes: MCX4269400.1

95. Lactose galactohydrolase (rxn00816_c0), EC 3.2.1.108, 3.2.1.23
   LACT + H2O ⇌ Galactose + D-Glucose  (cytosol)
   Genes: MCX4269599.1 or MCX4269600.1 or MCX4268014.1 or MCX4268555.1 or MCX4270243.1 or MCX4267176.1 or MCX4268690.1 or MCX4267535.1

96. Amylomaltase (maltohexaose) (rxn08129_c0), EC 2.4.1.25
   Maltose + Maltohexaose ⇌ Maltoheptaose + D-Glucose  (cytosol)
   Genes: MCX4269496.1 or MCX4268040.1

97. CDP-diacylglycerol synthetase (n-C14:1) (rxn08308_c0), EC 2.7.7.41
   1,2-ditetradec-7-enoyl-sn-glycerol 3-phosphate + CTP → CDP-1,2-ditetradec-7-enoylglycerol + PPi + H+  (cytosol)
   Genes: MCX4269400.1

98. O3-acetyl-L-serine:thiosulfate 2-amino-2-carboxyethyltransferase (reducing, L-cysteine-forming) (rxn05733_c0), EC 2.5.1.47, 2.5.1.49
   H2S2O3 + O-Acetyl-L-serine + trdrd → Acetate + Sulfite + L-Cysteine + H+ + trdox  (cytosol)
   Genes: MCX4267208.1

99. Phosphatidylserine decarboxylase (n-C14:0) (rxn09198_c0), EC 4.1.1.65
   phosphatidylserine ditetradecanoyl + 2 H+ → phosphatidylethanolamine ditetradecanoyl + CO2  (cytosol)
   Genes: MCX4268668.1

100. 13-methyl-3-oxo-tetra-decanoyl-ACP:NADP+ oxidoreductase (rxn05401_c0), EC 1.1.1.0
   13-methyl-3-oxo-tetra-decanoyl-ACP + NADPH + H+ ⇌ 13-methyl-3-hydroxy-tetra-decanoyl-ACP + NADP  (cytosol)
   Genes: MCX4268308.1 or MCX4270073.1 or MCX4268311.1

101. 13-methyl-3-hydroxy-tetra-decanoyl-ACP hydro-lyase (rxn05402_c0), EC 4.2.1.0
   13-methyl-3-hydroxy-tetra-decanoyl-ACP ⇌ 13-methyl-trans-tetra-dec-2-enoyl-ACP + H2O  (cytosol)
   Genes: MCX4268304.1 or MCX4269682.1 or MCX4268300.1

102. 8-methyl-3-oxo-nonanoyl-ACP:NADP+ oxidoreductase (rxn05418_c0), EC 1.1.1.0
   8-methyl-3-oxo-nonanoyl-ACP + NADPH + H+ ⇌ 8-methyl-3-hydroxy-nonanoyl-ACP + NADP  (cytosol)
   Genes: MCX4268308.1 or MCX4270073.1 or MCX4268311.1

103. NAD kinase (dTTP) (rxn10060_c0), EC 2.7.1.23
   TTP + NAD → dTDP + NADP + H+  (cytosol)
   Genes: MCX4269187.1

104. methionyl aminopeptidase (rxn12638_c0)
   gly-pro-L + H2O → L-Proline + Glycine  (cytosol)
   Genes: MCX4267338.1 or MCX4268459.1

105. FACOAL150(anteiso) (rxn05248_c0), EC 6.2.1.3
   fa4 + ATP + CoA → fa4coa + PPi + AMP  (cytosol)
   Genes: MCX4267972.1 or MCX4267522.1 or MCX4270064.1 or MCX4268298.1

106. isotetradecanoyl-phosphatidate cytidylyltransferase (rxn10222_c0), EC 2.7.7.41
   1,2-diisotetradecanoyl-sn-glycerol 3-phosphate + CTP → CDP-1,2-diisotetradecanoylglycerol + PPi + H+  (cytosol)
   Genes: MCX4269400.1

107. lactate oxidation (rxn08792_c0), EC 1.1.2.3
   L-Lactate + Ubiquinone-8 → Ubiquinol-8 + Pyruvate  (cytosol)
   Genes: MCX4268318.1

108. UTP:pyruvate 2-O-phosphotransferase (rxn00460_c0), EC 2.7.1.40
   UTP + Pyruvate → UDP + Phosphoenolpyruvate + H+  (cytosol)
   Genes: MCX4268791.1

109. pyruvate ferredoxin oxidoreductase (rxn05938_c0), EC 1.2.7.1
   Reducedferredoxin + CO2 + Acetyl-CoA + H+ ⇌ Oxidizedferredoxin + CoA + Pyruvate  (cytosol)
   Genes: MCX4267492.1

110. CTP:pyruvate 2-O-phosphotransferase (rxn00411_c0), EC 2.7.1.40
   Pyruvate + CTP → Phosphoenolpyruvate + H+ + CDP  (cytosol)
   Genes: MCX4268791.1

111. pyruvate carboxylase (rxn11274_c0)
   H2O + ATP + CO2 + Pyruvate → ADP + Phosphate + Oxaloacetate + 2 H+  (cytosol)

112. 4-methyl-3-oxo-pentanoyl-ACP:NADP+ oxidoreductase (rxn05410_c0), EC 1.1.1.0
   4-methyl-3-oxo-pentanoyl-ACP + NADPH + H+ ⇌ 4-methyl-3-hydroxy-pentanoyl-ACP + NADP  (cytosol)
   Genes: MCX4268308.1 or MCX4270073.1 or MCX4268311.1

113. 10-methyl-3-oxo-undecanoyl-ACP:NADP+ oxidoreductase (rxn05422_c0), EC 1.1.1.0
   10-methyl-3-oxo-undecanoyl-ACP + NADPH + H+ ⇌ 10-methyl-3-hydroxy-undecanoyl-ACP + NADP  (cytosol)
   Genes: MCX4268308.1 or MCX4270073.1 or MCX4268311.1

114. 5-methyl-3-oxo-hexanoyl-ACP:NADP+ oxidoreductase (rxn05385_c0), EC 1.1.1.0
   5-methyl-3-oxo-hexanoyl-ACP + NADPH + H+ ⇌ 5-methyl-3-hydroxy-hexanoyl-ACP + NADP  (cytosol)
   Genes: MCX4268308.1 or MCX4270073.1 or MCX4268311.1

115. isoheptadecanoyl-lipoteichoic acid synthesis (n=24), linked, unsubstituted (rxn10292_c0), EC 2.7.8.12
   Diglucosyl-1,2 diisoheptadecanoylglycerol + 24 CDPglycerol ⇌ Isoheptadecanoyllipoteichoic acid (n=24), linked, unsubstituted + 24 CMP + 24 H+  (cytosol)
   Genes: MCX4267487.1

116. Undecaprenyl-diphospho-N-acetylmuramoyl-(N-acetylglucosamine)- (rxn03406_c0), EC 6.3.1.2
   Undecaprenyl-diphospho-N-acetylmuramoyl-(N-acetylglucosamine)-L-alanyl-D-glutamyl-L-lysyl-D-alanyl-D-alanine + ATP + NH3 → Undecaprenyl-diphospho-N-acetylmuramoyl-(N-acetylglucosamine)-L-alanyl-D-glutaminyl-L-lysyl-D-alanyl-D-alanine + ADP + Phosphate + H+  (cytosol)
   Genes: MCX4268760.1